Path2Models BMID000000141867: Lysine biosynthesis
Organism: Bacillus amyloliquefaciens (strain ATCC 23350 / DSM 7 / BCRC 11601 / NBRC 15535 / NRRL B-14393)
18 reactions and 18 genes.
The model assigns no subsystems; reactions are grouped by the KEGG pathway of their KEGG reaction, so a group may be only a fragment of its pathway. Arrows are two-way because the pipeline did not curate directions.

1. ATP:L-aspartate 4-phosphotransferase (MNXR861_i), EC 2.7.2.4
   ATP + L-aspartate(1-) ⇌ 4-phosphonato-L-aspartic acid(2-) + ADP  (intracellular)
   Genes: BAMF_0347 or BAMF_1748 or BAMF_2653

2. L-Aspartate-4-semialdehyde:NADP+ oxidoreductase (phosphorylating) (MNXR832_i), EC 1.2.1.11
   H(+) + 4-phosphonato-L-aspartic acid(2-) + NADPH ⇌ L-aspartate 4-semialdehyde + NADP(+) + phosphate  (intracellular)
   Genes: BAMF_1747

3. L-Homoserine:NAD+ oxidoreductase (MNXR3044_i), EC 1.1.1.3
   H(+) + NADH(2-) + L-aspartate 4-semialdehyde ⇌ L-homoserine zwitterion + NAD(+)  (intracellular)
   Genes: BAMF_3030

4. L-homoserine:NADP+ oxidoreductase (MNXR3045_i), EC 1.1.1.3
   H(+) + L-aspartate 4-semialdehyde + NADPH ⇌ L-homoserine zwitterion + NADP(+)  (intracellular)
   Genes: BAMF_3030

5. 2,3,4,5-Tetrahydrodipicolinate:NADP+ oxidoreductase (MNXR1556_i), EC 1.3.1.26
   H(+) + NADPH + (S)-2,3-dihydrodipicolinate ⇌ (S)-2,3,4,5-tetrahydrodipicolinate(2-) + NADP(+)  (intracellular)
   Genes: BAMF_2149

6. LysW-gamma-L-alpha-aminoadipate 6-semialdehyde:NADP+ 6-oxidoreductase (phosphorylating) (MNXR19007_i), EC 1.2.1.-
   H(+) + LysW-gamma-L-alpha-aminoadipyl 6-phosphate + NADPH ⇌ 2 H(+) + LysW-gamma-L-alpha-aminoadipate 6-semialdehyde + NADP(+) + phosphate  (intracellular)
   Genes: BAMF_3650

7. 2,3,4,5-Tetrahydrodipicolinate:NAD+ oxidoreductase (MNXR15595_i), EC 1.3.1.26
   H(+) + NADH(2-) + (S)-2,3-dihydrodipicolinate ⇌ (S)-2,3,4,5-tetrahydrodipicolinate(2-) + NAD(+)  (intracellular)
   Genes: BAMF_2149

8. Acetyl-CoA:L-2,3,4,5-tetrahydrodipicolinate N2-acetyltransferase (MNXR7835_i), EC 2.3.1.89
   H2O + acetyl-CoA(4-) + (S)-2,3,4,5-tetrahydrodipicolinate(2-) ⇌ CoA + (S)-2-acetamido-6-oxopimelate(2-)  (intracellular)
   Genes: BAMF_1494

9. R04467 (MNXR36038_i), EC 2.6.1.-
   (S)-2-acetamido-6-oxopimelate(2-) + L-glutamate ⇌ N-acetyl-LL-2,6-diaminopimelate(1-) + 2-oxoglutarate  (intracellular)
   Genes: BAMF_1476

10. L-2-aminoadipate:2-oxoglutarate aminotransferase (MNXR30562_i), EC 2.6.1.39
   2-oxoglutarate + L-2-aminoadipate ⇌ 2-oxoadipate(2-) + L-glutamate  (intracellular)
   Genes: BAMF_3270

11. N6-Acetyl-LL-2,6-diaminoheptanedioate amidohydrolase (MNXR6536_i), EC 3.5.1.47
   acetate + (2S,6S)-2,6-diaminopimelic acid dizwitterion ⇌ N-acetyl-LL-2,6-diaminopimelate(1-) + H2O  (intracellular)
   Genes: BAMF_1495

12. L-aspartate-4-semialdehyde hydro-lyase [adding pyruvate and cyclizing; (2S,4S)-4-hydroxy-2,3,4,5-tetrahydrodipicolinate-forming] (MNXR61396_i), EC 4.3.3.-, 4.3.3.7
   pyruvate + L-aspartate 4-semialdehyde ⇌ H(+) + H2O + (4S)-4-hydroxy-2,3,4,5-tetrahydro-(2S)-dipicolinate  (intracellular)
   Genes: BAMF_1749

13. UDP-N-acetylmuramoyl-L-alanyl-D-glutamyl-meso-2,6-diaminoheptanedioate:D-alanyl-D-alanine ligase(ADP-forming) (MNXR5251_i), EC 6.3.2.10, 6.3.2.15
   H(+) + UDP-N-acetylmuramoyl-L-alanyl-D-glutamyl-6-carboxy-L-lysyl-D-alanyl-D-alanine + ADP + phosphate ⇌ UDP-N-acetylmuramoyl-L-alanyl-D-gamma-glutamyl-meso-2,6-diaminoheptanedioate(4-) + ATP + D-alanyl-D-alanine  (intracellular)
   Genes: BAMF_0434

14. UDP-N-acetylmuramoyl-L-alanyl-D-glutamate:(L)-meso-2,6-diaminoheptanedioate gamma-ligase (ADP-forming) (MNXR5186_i), EC 6.3.2.13
   H(+) + UDP-N-acetylmuramoyl-L-alanyl-D-gamma-glutamyl-meso-2,6-diaminoheptanedioate(4-) + ADP + phosphate ⇌ ATP + meso-2,6-diaminopimelic acid dizwitterion + UDP-N-acetylmuramoyl-L-alanyl-D-glutamate(4-)  (intracellular)
   Genes: BAMF_1592

15. LL-2,6-Diaminoheptanedioate 2-epimerase (MNXR1432_i), EC 5.1.1.7
   (2S,6S)-2,6-diaminopimelic acid dizwitterion ⇌ meso-2,6-diaminopimelic acid dizwitterion  (intracellular)
   Genes: BAMF_3020

16. meso-2,6-diaminoheptanedioate carboxy-lyase (L-lysine-forming) (MNXR1430_i), EC 4.1.1.20
   H(+) + meso-2,6-diaminopimelic acid dizwitterion ⇌ CO(2) + L-lysinium(1+)  (intracellular)
   Genes: BAMF_2233

17. N-Succinyl-LL-2,6-diaminoheptanedioate amidohydrolase (MNXR4792_i), EC 3.5.1.18
   succinate(2-) + (2S,6S)-2,6-diaminopimelic acid dizwitterion ⇌ N-(3-carboxylatopropionyl)-LL-2,6-diaminopimelate(2-) + H2O  (intracellular)
   Genes: BAMF_2797

18. 2-Hydroxybutane-1,2,4-tricarboxylate hydro-lyase (MNXR3441_i), EC 4.2.1.114, 4.2.1.36, 4.2.1.79
   H2O + but-1-ene-1,2,4-tricarboxylate ⇌ (2R)-homocitrate  (intracellular)
   Genes: BAMF_1886

Genes: BAMF_0347, BAMF_1748, BAMF_2653, BAMF_1747, BAMF_3030, BAMF_0434, BAMF_1749, BAMF_2149, BAMF_1494, BAMF_1476, BAMF_1495, BAMF_2797, BAMF_3020, BAMF_2233, BAMF_3270, BAMF_1592, BAMF_1886, BAMF_3650